# Cardiolipin Biosynthesis CL(13:0/a-15:0/19:0/25:0) (SMP0623816)

Organism: Rattus norvegicus
Category: Metabolite Pathway / Metabolic
Propagated by homology from SMP0196524

## Description
Cardiolipin (CL) is an important component of the inner mitochondrial membrane where it constitutes about 20% of the total lipid composition. It is essential for the optimal function of numerous enzymes that are involved in mitochondrial energy metabolism (Wikipedia). Cardiolipin biosynthesis occurs mainly in the mitochondria, but there also exists an alternative synthesis route for CDP-diacylglycerol that takes place in the endoplasmic reticulum. This second route may supplement this pathway. All membrane-localized enzymes are coloured dark green in the image. First, dihydroxyacetone phosphate (or glycerone phosphate) from glycolysis is used by the cytosolic enzyme glycerol-3-phosphate dehydrogenase [NAD(+)] to synthesize sn-glycerol 3-phosphate. Second, the mitochondrial outer membrane enzyme glycerol-3-phosphate acyltransferase esterifies an acyl-group to the sn-1 position of sn-glycerol 3-phosphate to form 1-acyl-sn-glycerol 3-phosphate (lysophosphatidic acid or LPA). Third, the enzyme 1-acyl-sn-glycerol-3-phosphate acyltransferase converts LPA into phosphatidic acid (PA or 1,2-diacyl-sn-glycerol 3-phosphate) by esterifying an acyl-group to the sn-2 position of the glycerol backbone. PA is then transferred to the inner mitochondrial membrane to continue cardiolipin synthesis. Fourth, magnesium-dependent phosphatidate cytidylyltransferase catalyzes the conversion of PA into CDP-diacylglycerol. Fifth, CDP-diacylglycerol--glycerol-3-phosphate 3-phosphatidyltransferase synthesizes phosphatidylglycerophosphate (PGP). Sixth, phosphatidylglycerophosphatase and protein-tyrosine phosphatase dephosphorylates PGP to form phosphatidylglycerol (PG). Last, cardiolipin synthase catalyzes the synthesis of cardiolipin by transferring a phosphatidyl group from a second CDP-diacylglycerol to PG. It requires a divalent metal cation cofactor.

## References
PMID 15057822, PMID 22673903, PMID 15489334, PMID 15632090